AGORA2 Escherichia coli H299: Nucleotide salvage pathway
Organism: Escherichia coli H299
4 reactions and 6 genes.

reaction | equation | compartment | EC | gene rule | PMID
ADPT: Adenine Phosphoribosyltransferase | Adenine + 5-Phospho-alpha-D-ribose 1-diphosphate -> AMP + Diphosphate | cytosol | 2.4.2.7, 2.4.2.8 | ECOG_RS19540 or WP_000127356.1 | -
GUAPRT: Guanine Phosphoribosyltransferase | Guanine + 5-Phospho-alpha-D-ribose 1-diphosphate -> GMP + Diphosphate | cytosol | 2.4.2.22, 2.4.2.7, 2.4.2.8 | ECOG_RS21155 or ECOG_RS20485 | -
HXPRT: Hypoxanthine Phosphoribosyltransferase (Hypoxanthine) | Hypoxanthine + 5-Phospho-alpha-D-ribose 1-diphosphate -> IMP + Diphosphate | cytosol | 2.4.2.8 | ECOG_RS21155 | -
UPPRT: uracil phosphoribosyltransferase | 5-Phospho-alpha-D-ribose 1-diphosphate + uracil -> Diphosphate + UMP | cytosol | 2.4.2.9 | (ECOG_RS09020 or WP_001295473.1) and unknown gene | -

Genes: ECOG_RS19540, WP_000127356.1, ECOG_RS21155, ECOG_RS20485, ECOG_RS09020, WP_001295473.1